One subsystem of AGORA 1.03 Staphylococcus sciuri subsp. sciuri Z8, a genome-scale metabolic model of Staphylococcus sciuri subsp. sciuri Z8: 83 reactions and 51 genes.

1. R07384
   CMP + 2 H+ + Plasmenylethanolamine <=> 1-Alkenyl-2-acylglycerol + CDP-ethanolamine(1-)  (cytosol)
   Genes: g.244081.CDS.779

2. CDP-glycerol polyglycerophosphate glycerophosphotransferase
   N-Acetyl-beta-D-mannosaminyl-1,4-N-acetyl-D- glucosaminyldiphosphoundecaprenol + 45 CDPglycerol <=> 45 CMP + 45 H+ + Prenol-45n teichoic acid  (cytosol)
   Genes: (g.244081.CDS.2346 or g.244081.CDS.1484) and (g.244081.CDS.1901 or g.244081.CDS.1720)

3. D-alanine-polyphosphoribitol ligase
   45 D-alanine + 45 ATP + Prenol-45n teichoic acid => 45 AMP + 45 H2O + 45 Diphosphate + Prenol-45n teichoic acid-alanine substituted  (cytosol)
   Genes: g.244081.CDS.315 and g.244081.CDS.967 and g.244081.CDS.404 and g.244081.CDS.370

4. Teichoic acid D-alanine substituted export
   Peptidoglycan polymer (n-1 subunits) + Prenol-45n teichoic acid-alanine substituted <=> glycerol teichoic acid (n=45), linked, D-ala substituted + Undecaprenyl phosphate  (cytosol)
   Genes: (g.244081.CDS.549 or g.244081.CDS.1230 or g.244081.CDS.1396 or g.244081.CDS.1643) and (g.244081.CDS.1360 or g.244081.CDS.1752 or g.244081.CDS.1279)

5. UDP-N-acetylglucosamine:undecaprenylphosphate N-acetylglucosamine -1-phosphate transferase
   UDP-N-acetyl-alpha-D-glucosamine(2-) + Undecaprenyl phosphate => UMP + Undecaprenyl diphospho N-acetyl-glucosamine  (cytosol)
   Genes: g.244081.CDS.1226

6. Minor teichoic acid synthesis (n=30)
   H2O + 30 UDP-N-acetyl-D-galactosamine(2-) + 30 UDPglucose <=> minor teichoic acid (acetylgalactosamine glucose phosphate, n=30) + 30 UDP + 30 UMP  (cytosol)
   Genes: unknown gene

7. teichuronic acid n=45 unlinked GalNAc-GlcA repeated
   45 UDP-N-acetyl-D-galactosamine(2-) + 45 UDP-D-glucuronate <=> 45 H+ + teichuronic acid (GlcA + GalNac, 45 repeating unit) + 45 UDP + 45 UMP  (cytosol)
   Genes: unknown genes and g.244081.CDS.2129

8. phospho-N-acetylmuramoyl-pentapeptide-transferase (gamma-glutamate), EC 2.7.8.13
   UDP-N-acetylmuramoyl-L-alanyl-gamma-D-glutamyl-L-lysyl-D-alanyl-D-alanine + Undecaprenyl phosphate => Undecaprenyl-diphospho-N-acetylmuramoyl-L-alanyl-gamma-D-glutamyl-L-lysyl-D-alanyl-D-alanine + UMP  (cytosol)
   Genes: g.244081.CDS.779

9. UDP-N-acetylglucosamine-N-acetylmuramyl-(pentapeptide)pyrophosphoryl-undecaprenol N-acetylglucosamine transferase, EC 2.4.1.227
   Undecaprenyl-diphospho-N-acetylmuramoyl-L-alanyl-gamma-D-glutamyl-L-lysyl-D-alanyl-D-alanine + UDP-N-acetyl-alpha-D-glucosamine(2-) => H+ + Undecaprenyl-diphospho-N-acetylmuramoyl-(N-acetylglucosamine)-L-alanyl-gamma-D-glutamyl-L-lysyl-D-alanyl-D-alanine + UDP  (cytosol)
   Genes: g.244081.CDS.1516

10. glutamine synthetase (uaaGgla), EC 6.3.1.2, 6.3.5.-
   ATP + Ammonium + Undecaprenyl-diphospho-N-acetylmuramoyl-(N-acetylglucosamine)-L-alanyl-gamma-D-glutamyl-L-lysyl-D-alanyl-D-alanine => ADP + H+ + phosphate + Undecaprenyl-diphospho-N-acetylmuramoyl-(N-acetylglucosamine)-L-alanyl-D-isoglutaminyl-L-lysyl-D-alanyl-D-alanine  (cytosol)
   Genes: g.244081.CDS.1283

11. phospho-N-acetylmuramoyl-pentapeptide-transferase (meso-2,6-diaminopimelate), EC 2.7.8.13
   Undecaprenyl phosphate + UDP-N-acetylmuramoyl-L-alanyl-D-glutamyl-meso-2,6-diaminopimeloyl-D-alanyl-D-alanine => Undecaprenyl-diphospho-N-acetylmuramoyl-L-alanyl-D-glutamyl-meso-2,6-diaminopimeloyl-D-alanyl-D-alanine + UMP  (cytosol)
   Genes: g.244081.CDS.779

12. UDP-N-acetylglucosamine-N-acetylmuramyl-(pentapeptide)pyrophosphoryl-undecaprenol N-acetylglucosamine transferase, EC 2.4.1.227
   UDP-N-acetyl-alpha-D-glucosamine(2-) + Undecaprenyl-diphospho-N-acetylmuramoyl-L-alanyl-D-glutamyl-meso-2,6-diaminopimeloyl-D-alanyl-D-alanine => H+ + Undecaprenyl-diphospho-N-acetylmuramoyl-(N-acetylglucosamine)-L-ala-D-glu-meso-2,6-diaminopimeloyl-D-ala-D-ala + UDP  (cytosol)
   Genes: g.244081.CDS.1516

13. glutamine synthetase (uaagmda), EC 6.3.1.2
   ATP + Ammonium + Undecaprenyl-diphospho-N-acetylmuramoyl-(N-acetylglucosamine)-L-ala-D-glu-meso-2,6-diaminopimeloyl-D-ala-D-ala => ADP + H+ + phosphate + Undecaprenyl-diphospho-N-acetylmuramoyl-(N-acetylglucosamine)-L-alanyl-D-glutaminyl-meso-2,6-diaminopimeloyl-D-alanyl-D-alanine  (cytosol)
   Genes: g.244081.CDS.1283

14. Peptidoglycan subunit synthesis
   Peptidoglycan polymer (n-1 subunits) + H+ + Undecaprenyl-diphospho-N-acetylmuramoyl-(N-acetylglucosamine)-L-ala-D-glu-meso-2,6-diaminopimeloyl-D-ala-D-ala => Peptidoglycan polymer (n subunits) + CO2 + Undecaprenyl diphosphate  (cytosol)
   Genes: g.244081.CDS.1997 or g.244081.CDS.1718

15. undecaprenyl-diphosphatase
   H2O + Undecaprenyl diphosphate => H+ + phosphate + Undecaprenyl phosphate  (cytosol)
   Genes: g.244081.CDS.2396 or g.244081.CDS.160

16. Teichoic acid glucose substituted export
   Peptidoglycan polymer (n-1 subunits) + Prenol-45n teichoic acid-glucose substituted <=> glycerol teichoic acid (n=45), linked, glucose substituted + Undecaprenyl phosphate  (cytosol)
   Genes: (g.244081.CDS.1279 or g.244081.CDS.1752 or g.244081.CDS.1360) and (g.244081.CDS.1643 or g.244081.CDS.1396 or g.244081.CDS.549 or g.244081.CDS.1230)

17. Teichoic acid unsubstituted export
   Peptidoglycan polymer (n-1 subunits) + Prenol-45n teichoic acid <=> glycerol teichoic acid (n=45), linked, unsubstituted + Undecaprenyl phosphate  (cytosol)
   Genes: (g.244081.CDS.549 or g.244081.CDS.1230 or g.244081.CDS.1396 or g.244081.CDS.1643) and (g.244081.CDS.1752 or g.244081.CDS.1279 or g.244081.CDS.1360)

18. Polyglycerol-phosphate alpha-glucosyltransferase
   Prenol-45n teichoic acid + 45 UDPglucose <=> 45 H+ + Prenol-45n teichoic acid-glucose substituted + 45 UDP  (cytosol)
   Genes: g.244081.CDS.2482 or g.244081.CDS.1234 or g.244081.CDS.1208 or g.244081.CDS.1451 or g.244081.CDS.1405

19. Ethanolamine ammonia-lyase, EC 4.3.1.7
   Ethanolamine => acetaldehyde + Ammonium  (cytosol)
   Genes: g.244081.CDS.1850

20. Ethanolamine phosphorylase
   Ethanolamine + phosphate => (2-Aminoethyl)phosphonate + Hydrogen peroxide  (cytosol)
   Genes: g.244081.CDS.2064 or g.244081.CDS.2377

21. glucosamine-1-phosphate N-acetyltransferase, EC 2.3.1.157, 2.3.1.4
   Acetyl-CoA + D-Glucosamine 1-phosphate => N-Acetyl-D-glucosamine 1-phosphate + CoA + H+  (cytosol)
   Genes: g.244081.CDS.1513 and g.244081.CDS.1513

22. glutamine synthetase (uaaAgld), EC 6.3.1.2
   ATP + Ammonium + Undecaprenyl-diphospho-N-acetylmuramoyl-(N-acetylglucosamine)-L-alanyl-D-glutamyl-L-lysyl-D-alanyl-D-alanine => ADP + H+ + phosphate + Undecaprenyl-diphospho-N-acetylmuramoyl-(N-acetylglucosamine)-L-alanyl-D-glutaminyl-L-lysyl-D-alanyl-D-alanine  (cytosol)
   Genes: g.244081.CDS.1283

23. Hexadecanoyl(palmitoyl)-glycerol-3-phosphate O-acyltransferase
   Glycerol 3-phosphate + fa6coa,Iso-C16:0 CoA Isohexadecanoyl-CoA <=> 1-hexadecanoyl-sn-glycerol 3-phosphate + CoA  (cytosol)
   Genes: (g.244081.CDS.1152 or g.244081.CDS.1191) and g.244081.CDS.1309

24. isoheptadecanoyl-UDP-glucosyltransferase (monoglucosyl)
   1,2-Diisoheptadecanoyl-sn-glycerol + UDPglucose <=> H+ + Monoglucosyl-1,2 diisoheptadecanoylglycerol + UDP  (cytosol)
   Genes: g.244081.CDS.1694

25. isoheptadecanoyl-UDP-glucosyltransferase (diglucosyl)
   Monoglucosyl-1,2 diisoheptadecanoylglycerol + UDPglucose <=> Diglucosyl-1,2 diisoheptadecanoylglycerol + H+ + UDP  (cytosol)
   Genes: g.244081.CDS.1694

26. isoheptadecanoyl-lipoteichoic acid synthesis (n=24), linked, unsubstituted
   24 CDPglycerol + Diglucosyl-1,2 diisoheptadecanoylglycerol <=> 24 CMP + 24 H+ + Isoheptadecanoyllipoteichoic acid (n=24), linked, unsubstituted  (cytosol)
   Genes: g.244081.CDS.1484 or g.244081.CDS.2346

27. Isoheptadecanoyl-lipoteichoic acid synthesis n=24 linked glucose substituted
   Isoheptadecanoyllipoteichoic acid (n=24), linked, unsubstituted + 24 UDPglucose <=> 24 H+ + Isoheptadecanoyllipoteichoic acid (n=24), linked, glucose substituted + 24 UDP  (cytosol)
   Genes: g.244081.CDS.1451 or g.244081.CDS.1208 or g.244081.CDS.1234 or g.244081.CDS.1405 or g.244081.CDS.2482

28. Isoheptadecanoyl-lipoteichoic acid synthesis n=24 unlinked D-alanine substituted
   24 D-alanine + 24 ATP + Isoheptadecanoyllipoteichoic acid (n=24), linked, unsubstituted => 24 AMP + 24 H2O + Isoheptadecanoyllipoteichoic acid (n=24), linked, D-alanine substituted + 24 Diphosphate  (cytosol)
   Genes: g.244081.CDS.967

29. isoheptadecanoyl-lipoteichoic acid synthesis (n=24), linked, N-acetylglucosamine substituted
   Isoheptadecanoyllipoteichoic acid (n=24), linked, unsubstituted + 24 UDP-N-acetyl-alpha-D-glucosamine(2-) <=> 24 H+ + Isoheptadecanoyllipoteichoic acid (n=24), linked, N-acetyl-D-glucosamine + 24 UDP  (cytosol)
   Genes: g.244081.CDS.1226

30. isopentadecanoyl-UDP-glucosyltransferase (monoglucosyl)
   1,2-Diisopentadecanoyl-sn-glycerol + UDPglucose <=> H+ + Monoglucosyl-1,2 diisopentadecanoylglycerol + UDP  (cytosol)
   Genes: g.244081.CDS.1694

31. isopentadecanoyl-UDP-glucosyltransferase (diglucosyl)
   Monoglucosyl-1,2 diisopentadecanoylglycerol + UDPglucose <=> Diglucosyl-1,2 diisopentadecanoylglycerol + H+ + UDP  (cytosol)
   Genes: g.244081.CDS.1694

32. isopentadecanoyl-lipoteichoic acid synthesis (n=24), linked, unsubstituted
   24 CDPglycerol + Diglucosyl-1,2 diisopentadecanoylglycerol <=> 24 CMP + 24 H+ + Isopentadecanoyllipoteichoic acid (n=24), linked, unsubstituted  (cytosol)
   Genes: g.244081.CDS.2346 or g.244081.CDS.1484

33. Isopentadecanoyl-lipoteichoic acid synthesis n=24 linked glucose substituted
   Isopentadecanoyllipoteichoic acid (n=24), linked, unsubstituted + 24 UDPglucose <=> 24 H+ + Isopentadecanoyllipoteichoic acid (n=24), linked, glucose substituted + 24 UDP  (cytosol)
   Genes: g.244081.CDS.1405 or g.244081.CDS.1208 or g.244081.CDS.1234 or g.244081.CDS.1451 or g.244081.CDS.2482

34. Isopentadecanoyl-lipoteichoic acid synthesis n=24 unlinked D-alanine substituted
   24 D-alanine + 24 ATP + Isopentadecanoyllipoteichoic acid (n=24), linked, unsubstituted => 24 AMP + 24 H2O + Isopentadecanoyllipoteichoic acid (n=24), linked, D-alanine substituted + 24 Diphosphate  (cytosol)
   Genes: g.244081.CDS.967

35. isopentadecanoyl-lipoteichoic acid synthesis (n=24), linked, N-acetylglucosamine substituted
   Isopentadecanoyllipoteichoic acid (n=24), linked, unsubstituted + 24 UDP-N-acetyl-alpha-D-glucosamine(2-) <=> 24 H+ + Isopentadecanoyllipoteichoic acid (n=24), linked, N-acetyl-D-glucosamine + 24 UDP  (cytosol)
   Genes: g.244081.CDS.1226

36. isotetradecanoyl-UDP-glucosyltransferase (monoglucosyl)
   1,2-Diisotetradecanoyl-sn-glycerol + UDPglucose <=> H+ + Monoglucosyl-1,2 diisotetradecanoylglycerol + UDP  (cytosol)
   Genes: g.244081.CDS.1694

37. isotetradecanoyl-UDP-glucosyltransferase (diglucosyl)
   Monoglucosyl-1,2 diisotetradecanoylglycerol + UDPglucose <=> Diglucosyl-1,2 diisotetradecanoylglycerol + H+ + UDP  (cytosol)
   Genes: g.244081.CDS.1694

38. isotetradecanoyl-lipoteichoic acid synthesis (n=24), linked, unsubstituted
   24 CDPglycerol + Diglucosyl-1,2 diisotetradecanoylglycerol <=> 24 CMP + 24 H+ + Isotetradecanoyllipoteichoic acid (n=24), linked, unsubstituted  (cytosol)
   Genes: g.244081.CDS.1484 or g.244081.CDS.2346

39. Isotetradecanoyl-lipoteichoic acid synthesis n=24 linked glucose substituted
   Isotetradecanoyllipoteichoic acid (n=24), linked, unsubstituted + 24 UDPglucose <=> 24 H+ + Isotetradecanoyllipoteichoic acid (n=24), linked, glucose substituted + 24 UDP  (cytosol)
   Genes: g.244081.CDS.2482 or g.244081.CDS.1405 or g.244081.CDS.1451 or g.244081.CDS.1234 or g.244081.CDS.1208

40. Isotetradecanoyl-lipoteichoic acid synthesis n=24 unlinked D-alanine substituted
   24 D-alanine + 24 ATP + Isotetradecanoyllipoteichoic acid (n=24), linked, unsubstituted => 24 AMP + 24 H2O + Isotetradecanoyllipoteichoic acid (n=24), linked, D-alanine substituted + 24 Diphosphate  (cytosol)
   Genes: g.244081.CDS.967

41. isotetradecanoyl-lipoteichoic acid synthesis (n=24), linked, N-acetylglucosamine substituted
   Isotetradecanoyllipoteichoic acid (n=24), linked, unsubstituted + 24 UDP-N-acetyl-alpha-D-glucosamine(2-) <=> 24 H+ + Isotetradecanoyllipoteichoic acid (n=24), linked, N-acetyl-D-glucosamine + 24 UDP  (cytosol)
   Genes: g.244081.CDS.1226

42. isohexadecanoyl-UDP-glucosyltransferase (monoglucosyl)
   1,2-Diisohexadecanoyl-sn-glycerol + UDPglucose <=> H+ + Monoglucosyl-1,2 diisohexadecanoylglycerol + UDP  (cytosol)
   Genes: g.244081.CDS.1694

43. isohexadecanoyl-UDP-glucosyltransferase (diglucosyl)
   Monoglucosyl-1,2 diisohexadecanoylglycerol + UDPglucose <=> Diglucosyl-1,2 diisohexadecanoylglycerol + H+ + UDP  (cytosol)
   Genes: g.244081.CDS.1694

44. isohexadecanoyl-lipoteichoic acid synthesis (n=24), linked, unsubstituted
   24 CDPglycerol + Diglucosyl-1,2 diisohexadecanoylglycerol <=> 24 CMP + 24 H+ + Isohexadecanoyllipoteichoic acid (n=24), linked, unsubstituted  (cytosol)
   Genes: g.244081.CDS.1484 or g.244081.CDS.2346

45. Isohexadecanoyl-lipoteichoic acid synthesis n=24 linked glucose substituted
   Isohexadecanoyllipoteichoic acid (n=24), linked, unsubstituted + 24 UDPglucose <=> 24 H+ + Isohexadecanoyllipoteichoic acid (n=24), linked, glucose substituted + 24 UDP  (cytosol)
   Genes: g.244081.CDS.2482 or g.244081.CDS.1405 or g.244081.CDS.1234 or g.244081.CDS.1208 or g.244081.CDS.1451

46. Isohexadecanoyl-lipoteichoic acid synthesis n=24 unlinked D-alanine substituted
   24 D-alanine + 24 ATP + Isohexadecanoyllipoteichoic acid (n=24), linked, unsubstituted => 24 AMP + 24 H2O + Isohexadecanoyllipoteichoic acid (n=24), linked, D-alanine substituted + 24 Diphosphate  (cytosol)
   Genes: g.244081.CDS.967

47. isohexadecanoyl-lipoteichoic acid synthesis (n=24), linked, N-acetylglucosamine substituted
   Isohexadecanoyllipoteichoic acid (n=24), linked, unsubstituted + 24 UDP-N-acetyl-alpha-D-glucosamine(2-) <=> 24 H+ + Isohexadecanoyllipoteichoic acid (n=24), linked, N-acetyl-D-glucosamine + 24 UDP  (cytosol)
   Genes: g.244081.CDS.1226

48. Myristoyl-UDP-glucosyltransferase monoglucosyl
   1,2-Diacyl-sn-glycerol (ditetradecanoyl, n-C14:0) + UDPglucose <=> H+ + Monoglucosyl-1,2 dimyristoylglycerol + UDP  (cytosol)
   Genes: g.244081.CDS.1694

49. Myristoyl-UDP-glucosyltransferase diglucosyl
   Monoglucosyl-1,2 dimyristoylglycerol + UDPglucose <=> Diglucosyl-1,2 dimyristoylglycerol + H+ + UDP  (cytosol)
   Genes: g.244081.CDS.1694

50. myristoyl-lipoteichoic acid synthesis (n=24), linked, unsubstituted
   24 CDPglycerol + Diglucosyl-1,2 dimyristoylglycerol <=> 24 CMP + 24 H+ + Myristoyllipoteichoic acid (n=24), linked, unsubstituted  (cytosol)
   Genes: g.244081.CDS.1484 or g.244081.CDS.2346

51. Myristoyl-lipoteichoic acid synthesis n=24 linked glucose substituted
   Myristoyllipoteichoic acid (n=24), linked, unsubstituted + 24 UDPglucose <=> 24 H+ + Myristoyllipoteichoic acid (n=24), linked, glucose substituted + 24 UDP  (cytosol)
   Genes: g.244081.CDS.2482 or g.244081.CDS.1234 or g.244081.CDS.1208 or g.244081.CDS.1451 or g.244081.CDS.1405

52. Myristoyl-lipoteichoic acid synthesis n=24 unlinked D-alanine substituted
   24 D-alanine + 24 ATP + Myristoyllipoteichoic acid (n=24), linked, unsubstituted => 24 AMP + 24 H2O + Myristoyllipoteichoic acid (n=24), linked, D-alanine substituted + 24 Diphosphate  (cytosol)
   Genes: g.244081.CDS.967

53. myristoyl-lipoteichoic acid synthesis (n=24), linked, N-acetylglucosamine substituted
   Myristoyllipoteichoic acid (n=24), linked, unsubstituted + 24 UDP-N-acetyl-alpha-D-glucosamine(2-) <=> 24 H+ + Myristoyllipoteichoic acid (n=24), linked, N-acetyl-D-glucosamine + 24 UDP  (cytosol)
   Genes: g.244081.CDS.1226

54. phosphoglucosamine mutase, EC 5.4.2.10
   D-Glucosamine 1-phosphate <=> D-Glucosamine 6-phosphate  (cytosol)
   Genes: g.244081.CDS.1924 or g.244081.CDS.2046 or g.244081.CDS.1211

55. Palmitoyl-UDP-glucosyltransferase monoglucosyl
   1,2-Diacyl-sn-glycerol (dihexadecanoyl, n-C16:0) + UDPglucose <=> H+ + Monoglucosyl-1,2 dipalmitoylglycerol + UDP  (cytosol)
   Genes: g.244081.CDS.1694

56. Palmitoyl-UDP-glucosyltransferase diglucosyl
   Monoglucosyl-1,2 dipalmitoylglycerol + UDPglucose <=> Diglucosyl-1,2 dipalmitoylglycerol + H+ + UDP  (cytosol)
   Genes: g.244081.CDS.1694

57. palmitoyl-lipoteichoic acid synthesis (n=24), linked, unsubstituted
   24 CDPglycerol + Diglucosyl-1,2 dipalmitoylglycerol <=> 24 CMP + 24 H+ + Palmitoyllipoteichoic acid (n=24), linked, unsubstituted  (cytosol)
   Genes: g.244081.CDS.2346 or g.244081.CDS.1484

58. Palmitoyl-lipoteichoic acid synthesis n=24 linked glucose substituted
   Palmitoyllipoteichoic acid (n=24), linked, unsubstituted + 24 UDPglucose <=> 24 H+ + Palmitoyllipoteichoic acid (n=24), linked, glucose substituted + 24 UDP  (cytosol)
   Genes: g.244081.CDS.1405 or g.244081.CDS.1234 or g.244081.CDS.1208 or g.244081.CDS.1451 or g.244081.CDS.2482

59. Palmitoyl-lipoteichoic acid synthesis n=24 unlinked D-alanine substituted
   24 D-alanine + 24 ATP + Palmitoyllipoteichoic acid (n=24), linked, unsubstituted => 24 AMP + 24 H2O + Palmitoyllipoteichoic acid (n=24), linked, D-alanine substituted + 24 Diphosphate  (cytosol)
   Genes: g.244081.CDS.967

60. palmitoyl-lipoteichoic acid synthesis (n=24), linked, N-acetylglucosamine substituted
   Palmitoyllipoteichoic acid (n=24), linked, unsubstituted + 24 UDP-N-acetyl-alpha-D-glucosamine(2-) <=> 24 H+ + Palmitoyllipoteichoic acid (n=24), linked, N-acetyl-D-glucosamine + 24 UDP  (cytosol)
   Genes: g.244081.CDS.1226

61. Stearoyl-glycerol-3-phosphate O-acyltransferase
   Glycerol 3-phosphate + Stearoyl-CoA (n-C18:0CoA) => 1-octadecanoyl-sn-glycerol 3-phosphate + CoA  (cytosol)
   Genes: g.244081.CDS.1309 and (g.244081.CDS.1152 or g.244081.CDS.1191)

62. Stearoyl-UDP-glucosyltransferase monoglucosyl
   1,2-Diacyl-sn-glycerol (dioctadecanoyl, n-C18:0) + UDPglucose => H+ + Monoglucosyl-1,2 distearoylglycerol + UDP  (cytosol)
   Genes: g.244081.CDS.1694

63. Stearoyl-UDP-glucosyltransferase diglucosyl
   Monoglucosyl-1,2 distearoylglycerol + UDPglucose => Diglucosyl-1,2 distearoylglycerol + H+ + UDP  (cytosol)
   Genes: g.244081.CDS.1694

64. stearoyl-lipoteichoic acid synthesis (n=24), linked, unsubstituted
   24 CDPglycerol + Diglucosyl-1,2 distearoylglycerol <=> 24 CMP + 24 H+ + Stearoyllipoteichoic acid (n=24), linked, unsubstituted  (cytosol)
   Genes: g.244081.CDS.1484 or g.244081.CDS.2346

65. Stearoyl-lipoteichoic acsd synthesis n=24 linked glucose substituted
   Stearoyllipoteichoic acid (n=24), linked, unsubstituted + 24 UDPglucose <=> 24 H+ + Stearoyllipoteichoic acid (n=24), linked, glucose substituted + 24 UDP  (cytosol)
   Genes: g.244081.CDS.2482 or g.244081.CDS.1451 or g.244081.CDS.1234 or g.244081.CDS.1208 or g.244081.CDS.1405

66. Stearoyl-lipoteichoic acid synthesis n=24 unlinked D-alanine substituted
   24 D-alanine + 24 ATP + Stearoyllipoteichoic acid (n=24), linked, unsubstituted => 24 AMP + 24 H2O + 24 Diphosphate + Stearoyllipoteichoic acid (n=24), linked, D-alanine substituted  (cytosol)
   Genes: g.244081.CDS.967

67. stearoyl-lipoteichoic acid synthesis (n=24), linked, N-acetylglucosamine substituted
   Stearoyllipoteichoic acid (n=24), linked, unsubstituted + 24 UDP-N-acetyl-alpha-D-glucosamine(2-) <=> 24 H+ + Stearoyllipoteichoic acid (n=24), linked, N-acetyl-D-glucosamine + 24 UDP  (cytosol)
   Genes: g.244081.CDS.1226

68. Tetradecanoyl-CoA(myristoyl)-glycerol-3-phosphate O-acyltransferase
   Glycerol 3-phosphate + Tetradecanoyl-CoA (n-C14:0CoA) <=> 1-tetradecanoyl-sn-glycerol 3-phosphate + CoA  (cytosol)
   Genes: g.244081.CDS.1309 and (g.244081.CDS.1152 or g.244081.CDS.1191)

69. anteisopentadecanoyl-lipoteichoic acid synthesis (n=24), linked, unsubstituted
   24 CDPglycerol + Diglucosyl-1,2 dianteisopentadecanoylglycerol <=> Anteisopentadecanoyllipoteichoic acid (n=24), linked, unsubstituted + 24 CMP + 24 H+  (cytosol)
   Genes: g.244081.CDS.1484 or g.244081.CDS.2346

70. Anteisopentadecanoyl-lipoteichoic acid synthesis n=24 linked glucose substituted
   Anteisopentadecanoyllipoteichoic acid (n=24), linked, unsubstituted + 24 UDPglucose <=> Anteisopentadecanoyllipoteichoic acid (n=24), linked, glucose substituted + 24 H+ + 24 UDP  (cytosol)
   Genes: g.244081.CDS.2482 or g.244081.CDS.1451 or g.244081.CDS.1208 or g.244081.CDS.1234 or g.244081.CDS.1405

71. Anteisopentadecanoyl-lipoteichoic acid synthesis n=24 unlinked D-alanine substituted
   Anteisopentadecanoyllipoteichoic acid (n=24), linked, unsubstituted + 24 D-alanine + 24 ATP => Anteisopentadecanoyllipoteichoic acid (n=24), linked, D-alanine substituted + 24 AMP + 24 H2O + 24 Diphosphate  (cytosol)
   Genes: g.244081.CDS.967

72. anteisopentadecanoyl-lipoteichoic acid synthesis (n=24), linked, N-acetylglucosamine substituted
   Anteisopentadecanoyllipoteichoic acid (n=24), linked, unsubstituted + 24 UDP-N-acetyl-alpha-D-glucosamine(2-) <=> Anteisopentadecanoyllipoteichoic acid (n=24), linked, N-acetyl-D-glucosamine + 24 H+ + 24 UDP  (cytosol)
   Genes: g.244081.CDS.1226

73. anteisoheptadecanoyl-lipoteichoic acid synthesis (n=24), linked, unsubstituted
   24 CDPglycerol + Diglucosyl-1,2 dianteisoheptadecanoylglycerol <=> Anteisoheptadecanoyllipoteichoic acid (n=24), linked, unsubstituted + 24 CMP + 24 H+  (cytosol)
   Genes: g.244081.CDS.2346 or g.244081.CDS.1484

74. Anteisoheptadecanoyl-lipoteichoic acid synthesis n=24 linked glucose substituted
   Anteisoheptadecanoyllipoteichoic acid (n=24), linked, unsubstituted + 24 UDPglucose <=> Anteisoheptadecanoyllipoteichoic acid (n=24), linked, glucose substituted + 24 H+ + 24 UDP  (cytosol)
   Genes: g.244081.CDS.1405 or g.244081.CDS.1208 or g.244081.CDS.1234 or g.244081.CDS.1451 or g.244081.CDS.2482

75. Anteisoheptadecanoyl-lipoteichoic acid synthesis n=24 unlinked D-alanine substituted
   Anteisoheptadecanoyllipoteichoic acid (n=24), linked, unsubstituted + 24 D-alanine + 24 ATP => Anteisoheptadecanoyllipoteichoic acid (n=24), linked, D-alanine substituted + 24 AMP + 24 H2O + 24 Diphosphate  (cytosol)
   Genes: g.244081.CDS.967

76. anteisoheptadecanoyl-lipoteichoic acid synthesis (n=24), linked, N-acetylglucosamine substituted
   Anteisoheptadecanoyllipoteichoic acid (n=24), linked, unsubstituted + 24 UDP-N-acetyl-alpha-D-glucosamine(2-) <=> Anteisoheptadecanoyllipoteichoic acid (n=24), linked, N-acetyl-D-glucosamine + 24 H+ + 24 UDP  (cytosol)
   Genes: g.244081.CDS.1226

77. UDP-N-acetylenolpyruvoylglucosamine reductase, EC 1.3.1.98
   H+ + NADPH + UDP-N-acetyl-3-O-(1-carboxyvinyl)-D-glucosamine => NADP+ + UDP-N-acetylmuramate  (cytosol)
   Genes: g.244081.CDS.1410

78. UDP-N-acetylmuramoyl-L-alanine synthetase, EC 6.3.2.8
   L-alanine + ATP + UDP-N-acetylmuramate => ADP + H+ + phosphate + UDP-N-acetylmuramoyl-L-alanine  (cytosol)
   Genes: g.244081.CDS.1162

79. UDP-N-acetylmuramoyl-L-alanyl-D-glutamate synthetase, EC 6.3.2.9
   ATP + D-Glutamate + UDP-N-acetylmuramoyl-L-alanine => ADP + H+ + phosphate + UDP-N-acetylmuramoyl-L-alanyl-D-glutamate  (cytosol)
   Genes: g.244081.CDS.10

80. UDP-N-acetylmuramoyl-L-alanyl-D-glutamyl-meso-2,6-diaminopimelate synthetase, EC 6.3.2.13
   meso-2,6-Diaminoheptanedioate + ATP + UDP-N-acetylmuramoyl-L-alanyl-D-glutamate => ADP + H+ + phosphate + UDP-N-acetylmuramoyl-L-alanyl-D-gamma-glutamyl-meso-2,6-diaminopimelate  (cytosol)
   Genes: g.244081.CDS.1990

81. UDP-N-acetylmuramoyl-L-alanyl-D-glutamyl-meso-2,6-diaminopimeloyl-D-alanyl-D-alanine synthetase, EC 6.3.2.10
   D-Alanyl-D-alanine + ATP + UDP-N-acetylmuramoyl-L-alanyl-D-gamma-glutamyl-meso-2,6-diaminopimelate => ADP + H+ + phosphate + UDP-N-acetylmuramoyl-L-alanyl-D-glutamyl-meso-2,6-diaminopimeloyl-D-alanyl-D-alanine  (cytosol)
   Genes: g.244081.CDS.384

82. Undecaprenyl diphosphate synthase, EC 2.5.1, 2.5.1.31, 2.5.1.
   Farnesyl diphosphate + 8 Isopentenyl diphosphate => 8 Diphosphate + Undecaprenyl diphosphate  (cytosol)
   Genes: g.244081.CDS.1973

83. URFGTT, EC 2.1.1.163, 2.1.1.201
   2-Octaprenyl-6-methoxy-1,4-benzoquinone + S-Adenosyl-L-methionine => 2-Octaprenyl-3-methyl-6-methoxy-1,4-benzoquinone + S-Adenosyl-L-homocysteine + H+  (cytosol)
   Genes: g.244081.CDS.2491 or g.244081.CDS.2198 or g.244081.CDS.1094 or g.244081.CDS.2366 or g.244081.CDS.999

Subsystem: Cell wall biosynthesis